Aliivibrio_sp_S50_bc45_testmultiplegenomes (TheMEMOLab/SalmonMicrobialGenomeAtlas_SMGA): Terpenoid backbone biosynthesis
Organism: an organism or community that the file does not name
12 reactions and 11 genes.
The model file names no subsystems; reactions are grouped by the subsystem or pathway that their identifiers have in BiGG, VMH, KEGG or MetaCyc, so a group may be only a fragment of its pathway.

1. Mevalonate NADP plus oxidoreductase CoA acylating, EC 1.1.1.34
   2 H+ + 2 NADPH + Hydroxymethylglutaryl CoA -> 2 NADP+ + CoA + mev_R  (cytosol)
   Genes: Aliivibrio_sp._S50_bc45__testmultiplegenomes.RAST.CDS.3348 or Aliivibrio_sp._S50_bc45__testmultiplegenomes.RAST.CDS.3347

2. CTP 2 C Methyl D erythritol 4 phosphate cytidylyltransferase, EC 2.7.7.60
   CTP + 2-C-methyl-D-erythritol 4-phosphate -> Diphosphate + 4-(cytidine 5'-diphospho)-2-C-methyl-D-erythritol  (cytosol)
   Genes: Aliivibrio_sp._S50_bc45__testmultiplegenomes.RAST.CDS.10

3. ATP 4 Cytidine 5 diphospho 2 C methyl D erythritol 2 phosphotransferase, EC 2.7.1.148
   ATP + 4-(cytidine 5'-diphospho)-2-C-methyl-D-erythritol -> H+ + ADP + 2-phospho-4-(cytidine 5'-diphospho)-2-C-methyl-D-erythritol  (cytosol)
   Genes: Aliivibrio_sp._S50_bc45__testmultiplegenomes.RAST.CDS.1309

4. 2 Phospho 4 cytidine 5 diphospho 2 C methyl D erythritol CMP lyase cyclizing, EC 4.6.1.12
   2-phospho-4-(cytidine 5'-diphospho)-2-C-methyl-D-erythritol <-> CMP + 2-C-methyl-D-erythritol 2,4-cyclodiphosphate  (cytosol)
   Genes: Aliivibrio_sp._S50_bc45__testmultiplegenomes.RAST.CDS.9

5. 1 Deoxy D xylulose 5 phosphate isomeroreductase, EC 1.1.1.267
   NADP+ + 2-C-methyl-D-erythritol 4-phosphate <-> H+ + NADPH + 1-deoxy-D-xylulose 5-phosphate  (cytosol)
   Genes: Aliivibrio_sp._S50_bc45__testmultiplegenomes.RAST.CDS.2677

6. isopentenyl diphosphate NADP plus oxidoreductase, EC 1.17.1.2
   H+ + NADPH + 1-hydroxy-2-methyl-2-(E)-butenyl 4-diphosphate -> H2O + NADP+ + Isopentenyl diphosphate  (cytosol)
   Genes: Aliivibrio_sp._S50_bc45__testmultiplegenomes.RAST.CDS.998

7. Isopentenyl diphosphate delta3 delta2 isomerase, EC 5.3.3.2
   Isopentenyl diphosphate <-> Dimethylallyl diphosphate  (cytosol)
   Genes: Aliivibrio_sp._S50_bc45__testmultiplegenomes.RAST.CDS.122 or Aliivibrio_sp._S50_bc45__testmultiplegenomes.RAST.CDS.3107

8. GPPSYN RXN, EC 2.5.1.1
   Isopentenyl diphosphate + Dimethylallyl diphosphate -> H+ + Diphosphate + Geranyl diphosphate  (cytosol)
   Genes: Aliivibrio_sp._S50_bc45__testmultiplegenomes.RAST.CDS.1255

9. Geranyl diphosphate isopentenyl diphosphate geranyltrans transferase, EC 2.5.1.10
   Isopentenyl diphosphate + Geranyl diphosphate -> H+ + Diphosphate + Farnesyl diphosphate  (cytosol)
   Genes: Aliivibrio_sp._S50_bc45__testmultiplegenomes.RAST.CDS.1255

10. 2E 6E farnesyl diphosphate isopentenyl diphosphate farnesyltranstransferase adding 5 isopentenyl units, EC 2.5.1.90
   5 Isopentenyl diphosphate + Farnesyl diphosphate -> 5 H+ + 5 Diphosphate + All-trans-Octaprenyl diphosphate  (cytosol)
   Genes: Aliivibrio_sp._S50_bc45__testmultiplegenomes.RAST.CDS.797

11. 2E 6E farnesyl diphosphate isopentenyl diphosphate cistransferase adding 8 isopentenyl units, EC 2.5.1.31
   7 Isopentenyl diphosphate + Trans,trans,cis-Geranylgeranyl diphosphate -> 7 H+ + 7 Diphosphate + Undecaprenyl diphosphate  (cytosol)
   Genes: unknown gene

12. R08210, EC 1.17.1.2
   H+ + NADH + 1-hydroxy-2-methyl-2-(E)-butenyl 4-diphosphate -> H2O + NAD+ + Dimethylallyl diphosphate  (cytosol)
   Genes: Aliivibrio_sp._S50_bc45__testmultiplegenomes.RAST.CDS.998

Genes: Aliivibrio_sp._S50_bc45__testmultiplegenomes.RAST.CDS.122, Aliivibrio_sp._S50_bc45__testmultiplegenomes.RAST.CDS.3107, Aliivibrio_sp._S50_bc45__testmultiplegenomes.RAST.CDS.1255, Aliivibrio_sp._S50_bc45__testmultiplegenomes.RAST.CDS.3348, Aliivibrio_sp._S50_bc45__testmultiplegenomes.RAST.CDS.3347, Aliivibrio_sp._S50_bc45__testmultiplegenomes.RAST.CDS.10, Aliivibrio_sp._S50_bc45__testmultiplegenomes.RAST.CDS.1309, Aliivibrio_sp._S50_bc45__testmultiplegenomes.RAST.CDS.9, Aliivibrio_sp._S50_bc45__testmultiplegenomes.RAST.CDS.2677, Aliivibrio_sp._S50_bc45__testmultiplegenomes.RAST.CDS.998, Aliivibrio_sp._S50_bc45__testmultiplegenomes.RAST.CDS.797